One subsystem of bin1 (pavan-kumar-s/community_modelling), a genome-scale metabolic model of an organism or community that the file does not name: 4 reactions and 9 genes.

- NH3 + ATP + L-Glutamate -> Phosphate + H+ + ADP + L-Glutamine in the cytosol. L-Glutamate:ammonia ligase (ADP-forming) (EC 6.3.1.2), encoded by NODE_35_68242_69648.
- H+ + NADH + Nitrate -> H2O + Nitrite + NAD in the cytosol. nitrite:NAD+ oxidoreductase (EC 1.7.1.1, 1.6.6.1), encoded by (NODE_1_935868_932131 or NODE_22_8313_4585) and (NODE_1_1443316_1445448 or NODE_1_1399239_1401365 or NODE_22_8313_4573 or NODE_22_16983_14347 or NODE_7_86829_84748) and NODE_22_21005_19902.
- NH3 + ATP + Undecaprenyl-diphospho-N-acetylmuramoyl-(N-acetylglucosamine)-L-alanyl-D-glutamyl-L-lysyl-D-alanyl-D-alanine -> Phosphate + H+ + ADP + Undecaprenyl-diphospho-N-acetylmuramoyl-(N-acetylglucosamine)-L-alanyl-D-glutaminyl-L-lysyl-D-alanyl-D-alanine in the cytosol. glutamine synthetase, putative (EC 6.3.1.2), encoded by NODE_35_68242_69648.
- NH3 + ATP + Undecaprenyl-diphospho-N-acetylmuramoyl--N-acetylglucosamine-L-ala-D-glu-meso-2-6-diaminopimeloyl-D-ala-D-ala -> Phosphate + H+ + ADP + Undecaprenyl-diphospho-N-acetylmuramoyl-(N-acetylglucosamine)-L-alanyl-D-glutaminyl-meso-2,6-diaminopimeloyl-D-alanyl-D-alanine in the cytosol. glutamine synthetase, putative (EC 6.3.1.2), encoded by NODE_35_68242_69648.

Subsystem: nitrate reduction II (assimilatory)